Ubiquinone and other terpenoid-quinone biosynthesis in Mogibacterium timidum ATCC 33093
Subsystem of AGORA 1.03 Mogibacterium timidum ATCC 33093, a genome-scale metabolic model of Mogibacterium timidum ATCC 33093. It holds 12 reactions.

1. Hydroxybenzoate octaprenyltransferase (HBZOPT), EC 2.5.1.39
   4-hydroxybenzoate + all-trans-Octaprenyl diphosphate → 3-Octaprenyl-4-hydroxybenzoate + Diphosphate  (cytosol)
   Genes: unknown gene

2. Octaprenyl-hydroxybenzoate decarboxylase (OPHBDC), EC 4.1.1.98
   3-Octaprenyl-4-hydroxybenzoate + H+ → 2-Octaprenylphenol + CO2  (cytosol)
   Genes: unknown gene

3. 2-Octaprenylphenol hydroxylase (anaerobic) (OPHHX3)
   2-Octaprenylphenol + 2 ATP + 3 H2O + NAD+ → 2-Octaprenyl-6-hydroxyphenol + 2 ADP + 3 H+ + NADH + 2 phosphate  (cytosol)

4. 2-octaprenyl-6-hydroxyphenol methylase (OHPHM), EC 2.1.1.222
   2-Octaprenyl-6-hydroxyphenol + S-Adenosyl-L-methionine → 2-Octaprenyl-6-methoxyphenol + S-Adenosyl-L-homocysteine + H+  (cytosol)
   Genes: unknown gene

5. 2-octaprenyl-6-methoxyphenol hydroxylase (anaerobic) (OMPHHX3)
   2-Octaprenyl-6-methoxyphenol + 2 ATP + 3 H2O + NAD+ → 2-Octaprenyl-6-methoxy-1,4-benzoquinol + 2 ADP + 3 H+ + NADH + 2 phosphate  (cytosol)

6. 2-Octaprenyl-6-methoxy-benzoquinol methylase (OMBZLM), EC 2.1.1.201
   2-Octaprenyl-6-methoxy-1,4-benzoquinol + S-Adenosyl-L-methionine → 2-Octaprenyl-3-methyl-6-methoxy- 1,4-benzoquinol + S-Adenosyl-L-homocysteine + H+  (cytosol)

7. 2-Octaprenyl-3-methyl-6-methoxy-1,4-benzoquinol hydroxylase (anaerobic) (OMMBLHX3)
   2-Octaprenyl-3-methyl-6-methoxy- 1,4-benzoquinol + 2 ATP + 3 H2O + NAD+ → 2-Octaprenyl-3-methyl-5-hydroxy-6-methoxy-1,4-benzoquinol + 2 ADP + 3 H+ + NADH + 2 phosphate  (cytosol)

8. 3-Dimethylubiquinonol 3-methyltransferase (DMQMT), EC 2.1.1.64
   2-Octaprenyl-3-methyl-5-hydroxy-6-methoxy-1,4-benzoquinol + S-Adenosyl-L-methionine → S-Adenosyl-L-homocysteine + H+ + Ubiquinol-8  (cytosol)

9. S-adenosylmethione:2-demthylmenaquinone methyltransferase (menaquinone 7), reversed (AMMQT7rev)
   S-Adenosyl-L-homocysteine + H+ + Menaquinone 7 → 2-Demethylmenaquinone 7 + S-Adenosyl-L-methionine  (cytosol)
   Genes: unknown gene

10. 1,4-dihydroxy-2-naphthoate polyprenyltransferase (DHNAOT7)
   2-Demethylmenaquinone 7 + CO2 + NADH + Diphosphate → 1,4-Dihydroxy-2-naphthoate + all-trans-Heptaprenyl diphosphate + NAD+  (cytosol)
   Genes: unknown gene

11. 1,4-dihydroxy-2-naphthoate octaprenyltransferase (DHNAOT4), EC 2.5.1.74
   1,4-Dihydroxy-2-naphthoate + H+ + all-trans-Octaprenyl diphosphate → 2-Demethylmenaquinol 8 + CO2 + Diphosphate  (cytosol)
   Genes: unknown gene

12. S-adenosylmethione:2-demthylmenaquinone methyltransferase (menaquinone 8) (AMMQT8r)
   2-Demethylmenaquinone 8 + S-Adenosyl-L-methionine ⇌ S-Adenosyl-L-homocysteine + H+ + Menaquinone 8  (cytosol)
   Genes: unknown gene